One subsystem of pairedModel_3B05_Kbase.sbml_6B07_Kbase (ashi198/FBA_analysis), a genome-scale metabolic model of an organism or community that the file does not name: 2 reactions.
The model file names no subsystems; reactions are grouped by the subsystem or pathway that their identifiers have in BiGG, VMH, KEGG or MetaCyc, so a group may be only a fragment of its pathway.

Boundary reactions, cytosol_0, leaves the system: Biomass; Biomass.

Subsystem: Demand